One subsystem of SRR9220399.asm1 (Gibbons-Lab/2021_microbiome_course_data), a genome-scale metabolic model of an organism or community that the file does not name: 161 reactions and 29 genes.
The model file names no subsystems; reactions are grouped by the subsystem or pathway that their identifiers have in BiGG, VMH, KEGG or MetaCyc, so a group may be only a fragment of its pathway.

reaction | equation | compartment | EC | gene rule | PMID
2 acyl acyl carrier protein glycerophospho glycerol acyltransferase  n C160 | 2-Acyl-sn-glycero-3-phosphoglycerol (n-C16:1) + Cis-hexadec-9-enoyl-[acyl-carrier protein] (n-C16:1) → Acyl carrier protein + Phosphatidylglycerol (dihexadec-9-enoyl, n-C16:1) | cytosol | - | k141_240_19 | -
2 acyl acyl carrier protein glycerophospho glycerol acyltransferase  n C160 | 2-Acyl-sn-glycero-3-phosphoethanolamine (n-C16:1) + Cis-hexadec-9-enoyl-[acyl-carrier protein] (n-C16:1) → Acyl carrier protein + Phosphatidylethanolamine (dihexadec-9enoyl, n-C16:1) | cytosol | - | k141_240_19 | -
2-acyl-glycerophospho-ethanolamine acyltransferase (n-C14:0) | 2-Acyl-sn-glycero-3-phosphoethanolamine (n-C14:0) + ATP + Tetradecanoate (n-C14:0) → AMP + Phosphatidylethanolamine (ditetradecanoyl, n-C14:0) + Diphosphate | cytosol | - | k141_240_18 | -
2-acyl-glycerophospho-ethanolamine acyltransferase (n-C16:0) | 2-Acyl-sn-glycero-3-phosphoethanolamine (n-C16:0) + ATP + Hexadecanoate (n-C16:0) → AMP + Phosphatidylethanolamine (dihexadecanoyl, n-C16:0) + Diphosphate | cytosol | 2.3.1.40 | k141_240_18 | -
2-acyl-glycerophospho-ethanolamine acyltransferase (n-C18:0) | 2-Acyl-sn-glycero-3-phosphoethanolamine (n-C18:0) + ATP + Octadecanoate (n-C18:0) → AMP + Phosphatidylethanolamine (dioctadecanoyl, n-C18:0) + Diphosphate | cytosol | 2.3.1.40 | k141_240_18 | -
2-acyl-glycerophospho-ethanolamine acyltransferase (n-C18:1) | 2-Acyl-sn-glycero-3-phosphoethanolamine (n-C18:1) + ATP + Octadecenoate (n-C18:1) → AMP + Phosphatidylethanolamine (dioctadec-11-enoyl, n-C18:1) + Diphosphate | cytosol | - | k141_240_18 | -
2-acyl-glycerophospho-glycerol acyltransferase (n-C14:0) | 2-Acyl-sn-glycero-3-phosphoglycerol (n-C14:0) + ATP + Tetradecanoate (n-C14:0) → AMP + Phosphatidylglycerol (ditetradecanoyl, n-C14:0) + Diphosphate | cytosol | - | k141_240_18 | -
2-acyl-glycerophospho-glycerol acyltransferase (n-C16:0) | 2-Acyl-sn-glycero-3-phosphoglycerol (n-C16:0) + ATP + Hexadecanoate (n-C16:0) → AMP + Phosphatidylglycerol (dihexadecanoyl, n-C16:0) + Diphosphate | cytosol | - | k141_240_18 | -
2-acyl-glycerophospho-glycerol acyltransferase (n-C18:0) | 2-Acyl-sn-glycero-3-phosphoglycerol (n-C18:0) + ATP + Octadecanoate (n-C18:0) → AMP + Phosphatidylglycerol (dioctadecanoyl, n-C18:0) + Diphosphate | cytosol | - | k141_240_18 | -
2-acyl-glycerophospho-glycerol acyltransferase (n-C18:1) | 2-Acyl-sn-glycero-3-phosphoglycerol (n-C18:1) + ATP + Octadecenoate (n-C18:1) → AMP + Phosphatidylglycerol (dioctadec-11-enoyl, n-C18:1) + Diphosphate | cytosol | - | k141_240_18 | -
Acyl-(acyl carrier protein):phosphate acyltransferase (C12:0) | Dodecanoyl-ACP (n-C12:0ACP) + H+ + Phosphate → Acyl carrier protein + Dodecanoly-phosphate (n-C12:0) | cytosol | - | k141_53_51 or (k141_53_47 and k141_53_51) | -
Acyl-phosphate:glycerol-3-phosphate acyltransferase (C12:0) | Dodecanoly-phosphate (n-C12:0) + Glycerol 3-phosphate → 1-dodecanoyl-sn-glycerol 3-phosphate + H+ + Phosphate | cytosol | - | k141_44_20 | -
1-tetradecanoyl-sn-glycerol 3-phosphate O-acyltransferase (n-C12:0) | 1-dodecanoyl-sn-glycerol 3-phosphate + Dodecanoyl-ACP (n-C12:0ACP) → Acyl carrier protein + 1,2-didodecanoyl-sn-glycerol 3-phosphate | cytosol | 2.3.1.51 | k141_182_86 | -
CDP-diacylglycerol synthetase (n-C12:0) | CTP + H+ + 1,2-didodecanoyl-sn-glycerol 3-phosphate → CDP-1,2-didodecanoylglycerol + Diphosphate | cytosol | 2.7.7.41 | k141_169_238 or k141_75_1 | -
CDP-Diacylglycerol pyrophostatase (n-C12:0) | CDP-1,2-didodecanoylglycerol + H2O → CMP + 2 H+ + 1,2-didodecanoyl-sn-glycerol 3-phosphate | cytosol | 3.6.1.26 | k141_121_50 | -
Phosphatidate phosphatase (n-C12:0) | H2O + 1,2-didodecanoyl-sn-glycerol 3-phosphate → 1,2-Diacyl-sn-glycerol (didodecanoyl, n-C12:0) + Phosphate | cytosol | - | k141_196_30 | -
Diacylglycerol kinase (n-C12:0) | 1,2-Diacyl-sn-glycerol (didodecanoyl, n-C12:0) + ATP → ADP + H+ + 1,2-didodecanoyl-sn-glycerol 3-phosphate | cytosol | - | k141_203_82 | -
Phosphatidylglycerol synthase (n-C12:0) | CDP-1,2-didodecanoylglycerol + Glycerol 3-phosphate → CMP + H+ + Phosphatidylglycerophosphate (didodecanoyl, n-C12:0) | cytosol | 2.7.8.5 | k141_275_112 | -
Phosphatidylglycerol phosphate phosphatase (n-C14:0) | H2O + Phosphatidylglycerophosphate (didodecanoyl, n-C12:0) → Phosphatidylglycerol (didodecanoyl, n-C12:0) + Phosphate | cytosol | 3.1.3.27 | k141_196_30 or k141_69_79 | -
Phosphatidylserine syntase (n-C12:0) | CDP-1,2-didodecanoylglycerol + L-Serine → CMP + H+ + Phosphatidylserine (didodecanoyl, n-C12:0) | cytosol | 2.7.8.8 | k141_190_37 | -
Phosphatidylserine decarboxylase (n-C12:0) | H+ + Phosphatidylserine (didodecanoyl, n-C12:0) → CO2 + Phosphatidylethanolamine (didodecanoyl, n-C12:0) | cytosol | 4.1.1.65 | k141_90_110 | -
Acylphosphatase (C12:0) | Dodecanoly-phosphate (n-C12:0) + H2O → Dodecanoate (n-C12:0) + 2 H+ + Phosphate | cytosol | - | k141_42_151 | -
2-acyl-glycerophospho-ethanolamine acyltransferase (n-C12:0) | 2-Acyl-sn-glycero-3-phosphoethanolamine (n-C12:0) + ATP + Dodecanoate (n-C12:0) → AMP + Phosphatidylethanolamine (didodecanoyl, n-C12:0) + Diphosphate | cytosol | - | k141_240_18 | -
2-acyl-glycerophospho-glycerol acyltransferase (n-C12:0) | 2-Acyl-sn-glycero-3-phosphoglycerol (n-C12:0) + ATP + Dodecanoate (n-C12:0) → AMP + Phosphatidylglycerol (didodecanoyl, n-C12:0) + Diphosphate | cytosol | - | k141_240_18 | -
Acyl-(acyl carrier protein):phosphate acyltransferase (C14:1) | H+ + Phosphate + Cis-tetradec-7-enoyl-[acyl-carrier protein] (n-C14:1) → Acyl carrier protein + Tetradecanoyl-phosphate (n-C14:1) | cytosol | - | k141_53_51 or (k141_53_47 and k141_53_51) | -
Acyl-phosphate:glycerol-3-phosphate acyltransferase (C14:1) | Glycerol 3-phosphate + Tetradecanoyl-phosphate (n-C14:1) → 1-tetradec-7-enoyl-sn-glycerol 3-phosphate + H+ + Phosphate | cytosol | - | k141_44_20 | -
1-tetradec-7-enoyl-sn-glycerol 3-phosphate O-acyltransferase (n-C14:1) | 1-tetradec-7-enoyl-sn-glycerol 3-phosphate + Cis-tetradec-7-enoyl-[acyl-carrier protein] (n-C14:1) → Acyl carrier protein + 1,2-ditetradec-7-enoyl-sn-glycerol 3-phosphate | cytosol | 2.3.1.51 | k141_182_86 | -
CDP-diacylglycerol synthetase (n-C14:1) | CTP + H+ + 1,2-ditetradec-7-enoyl-sn-glycerol 3-phosphate → CDP-1,2-ditetradec-7-enoylglycerol + Diphosphate | cytosol | 2.7.7.41 | k141_169_238 or k141_75_1 | -
CDP-Diacylglycerol pyrophostatase (n-C14:1) | CDP-1,2-ditetradec-7-enoylglycerol + H2O → CMP + 2 H+ + 1,2-ditetradec-7-enoyl-sn-glycerol 3-phosphate | cytosol | 3.6.1.26 | k141_121_50 | -
Phosphatidate phosphatase (n-C14:1) | H2O + 1,2-ditetradec-7-enoyl-sn-glycerol 3-phosphate → 1,2-Diacyl-sn-glycerol (ditetradec-7-enoyl, n-C14:1) + Phosphate | cytosol | - | k141_196_30 | -
Diacylglycerol kinase (n-C14:1) | 1,2-Diacyl-sn-glycerol (ditetradec-7-enoyl, n-C14:1) + ATP → ADP + H+ + 1,2-ditetradec-7-enoyl-sn-glycerol 3-phosphate | cytosol | - | k141_203_82 | -
Phosphatidylglycerol synthase (n-C14:1) | CDP-1,2-ditetradec-7-enoylglycerol + Glycerol 3-phosphate → CMP + H+ + Phosphatidylglycerophosphate (ditetradec-7-enoyl, n-C14:1) | cytosol | - | k141_275_112 | -
Phosphatidylglycerol phosphate phosphatase (n-C14:1) | H2O + Phosphatidylglycerophosphate (ditetradec-7-enoyl, n-C14:1) → Phosphatidylglycerol (ditetradec-7-enoyl, n-C14:1) + Phosphate | cytosol | - | k141_196_30 or k141_69_79 | -
Phosphatidylserine syntase (n-C14:1) | CDP-1,2-ditetradec-7-enoylglycerol + L-Serine → CMP + H+ + Phosphatidylserine (ditetradec-7-enoyl, n-C14:1) | cytosol | - | k141_190_37 | -
Phosphatidylserine decarboxylase (n-C14:1) | H+ + Phosphatidylserine (ditetradec-7-enoyl, n-C14:1) → CO2 + Phosphatidylethanolamine (ditetradec-7-enoyl, n-C14:1) | cytosol | - | k141_90_110 | -
Acylphosphatase (C14:1) | H2O + Tetradecanoyl-phosphate (n-C14:1) → 2 H+ + Phosphate + Tetradecenoate (n-C14:1) | cytosol | - | k141_42_151 | -
2-acyl-glycerophospho-ethanolamine acyltransferase (n-C14:1) | 2-Acyl-sn-glycero-3-phosphoethanolamine (n-C14:1) + ATP + Tetradecenoate (n-C14:1) → AMP + Phosphatidylethanolamine (ditetradec-7-enoyl, n-C14:1) + Diphosphate | cytosol | - | k141_240_18 | -
2-acyl-glycerophospho-glycerol acyltransferase (n-C14:1) | 2-Acyl-sn-glycero-3-phosphoglycerol (n-C14:1) + ATP + Tetradecenoate (n-C14:1) → AMP + Phosphatidylglycerol (ditetradec-7-enoyl, n-C14:1) + Diphosphate | cytosol | - | k141_240_18 | -
Acyl-(acyl carrier protein):phosphate acyltransferase (C16:1) | H+ + Cis-hexadec-9-enoyl-[acyl-carrier protein] (n-C16:1) + Phosphate → Acyl carrier protein + Hexadecanoyl-phosphate (n-C16:1) | cytosol | - | k141_53_51 or (k141_53_47 and k141_53_51) | -
Acyl-phosphate:glycerol-3-phosphate acyltransferase (C16:1) | Glycerol 3-phosphate + Hexadecanoyl-phosphate (n-C16:1) → 1-hexadec-9-enoyl-sn-glycerol 3-phosphate + H+ + Phosphate | cytosol | - | k141_44_20 | -
1-hexadec-7-enoyl-sn-glycerol 3-phosphate O-acyltransferase (n-C16:1) | 1-hexadec-9-enoyl-sn-glycerol 3-phosphate + Cis-hexadec-9-enoyl-[acyl-carrier protein] (n-C16:1) → Acyl carrier protein + 1,2-dihexadec-9-enoyl-sn-glycerol 3-phosphate | cytosol | 2.3.1.51 | k141_182_86 | -
CDP-diacylglycerol synthetase (n-C16:1) | CTP + H+ + 1,2-dihexadec-9-enoyl-sn-glycerol 3-phosphate → CDP-1,2-dihexadec-9-enoylglycerol + Diphosphate | cytosol | 2.7.7.41 | k141_169_238 or k141_75_1 | -
CDP-Diacylglycerol pyrophostatase (n-C16:1) | CDP-1,2-dihexadec-9-enoylglycerol + H2O → CMP + 2 H+ + 1,2-dihexadec-9-enoyl-sn-glycerol 3-phosphate | cytosol | 3.6.1.26 | k141_121_50 | -
Phosphatidate phosphatase (n-C16:1) | H2O + 1,2-dihexadec-9-enoyl-sn-glycerol 3-phosphate → 1,2-Diacyl-sn-glycerol (dihexadec-9-enoyl, n-C16:1) + Phosphate | cytosol | - | k141_196_30 | -
Diacylglycerol kinase (n-C16:1) | 1,2-Diacyl-sn-glycerol (dihexadec-9-enoyl, n-C16:1) + ATP → ADP + H+ + 1,2-dihexadec-9-enoyl-sn-glycerol 3-phosphate | cytosol | - | k141_203_82 | -
Phosphatidylglycerol synthase (n-C16:1) | CDP-1,2-dihexadec-9-enoylglycerol + Glycerol 3-phosphate → CMP + H+ + Phosphatidylglycerophosphate (dihexadec-9-enoyl, n-C16:1) | cytosol | 2.7.8.5 | k141_275_112 | -
Phosphatidylglycerol phosphate phosphatase (n-C16:1) | H2O + Phosphatidylglycerophosphate (dihexadec-9-enoyl, n-C16:1) → Phosphatidylglycerol (dihexadec-9-enoyl, n-C16:1) + Phosphate | cytosol | 3.1.3.27 | k141_196_30 or k141_69_79 | -
Phosphatidylserine syntase (n-C16:1) | CDP-1,2-dihexadec-9-enoylglycerol + L-Serine → CMP + H+ + Phosphatidylserine (dihexadec-9-enoyl, n-C16:1) | cytosol | 2.7.8.8 | k141_190_37 | -
Phosphatidylserine decarboxylase (n-C16:1) | H+ + Phosphatidylserine (dihexadec-9-enoyl, n-C16:1) → CO2 + Phosphatidylethanolamine (dihexadec-9enoyl, n-C16:1) | cytosol | 4.1.1.65 | k141_90_110 | -
Acylphosphatase (C16:1) | H2O + Hexadecanoyl-phosphate (n-C16:1) → 2 H+ + Hexadecenoate (n-C16:1) + Phosphate | cytosol | - | k141_42_151 | -
2-acyl-glycerophospho-ethanolamine acyltransferase (n-C16:1) | 2-Acyl-sn-glycero-3-phosphoethanolamine (n-C16:1) + ATP + Hexadecenoate (n-C16:1) → AMP + Phosphatidylethanolamine (dihexadec-9enoyl, n-C16:1) + Diphosphate | cytosol | - | k141_240_18 | -
2-acyl-glycerophospho-glycerol acyltransferase (n-C16:1) | 2-Acyl-sn-glycero-3-phosphoglycerol (n-C16:1) + ATP + Hexadecenoate (n-C16:1) → AMP + Phosphatidylglycerol (dihexadec-9-enoyl, n-C16:1) + Diphosphate | cytosol | - | k141_240_18 | -
Aldose reductase (acetol) | Acetol cytosol + H+ + NADH → (R)-Propane-1,2-diol + NAD+ | cytosol | - | k141_121_23 | -
Glycerophosphodiester phosphodiesterase (Glycerophosphocholine) | Sn-Glycero-3-phosphocholine + H2O → Choline + Glycerol 3-phosphate + H+ | cytosol | 3.1.4.2, 3.1.4.46 | k141_186_140 or k141_256_35 | -
Glycerol-3-phosphate acyltransferase (C12:0) | Dodecanoyl-ACP (n-C12:0ACP) + Glycerol 3-phosphate → 1-dodecanoyl-sn-glycerol 3-phosphate + Acyl carrier protein | cytosol | 2.3.1.15 | k141_203_83 or k141_53_51 or (k141_203_83 and k141_53_47) | -
Glycerol-3-phosphate acyltransferase (C14:1) | Glycerol 3-phosphate + Cis-tetradec-7-enoyl-[acyl-carrier protein] (n-C14:1) → 1-tetradec-7-enoyl-sn-glycerol 3-phosphate + Acyl carrier protein | cytosol | 2.3.1.15 | k141_203_83 or (k141_203_83 and k141_53_47) | -
Glycerol-3-phosphate acyltransferase (C16:1) | Glycerol 3-phosphate + Cis-hexadec-9-enoyl-[acyl-carrier protein] (n-C16:1) → 1-hexadec-9-enoyl-sn-glycerol 3-phosphate + Acyl carrier protein | cytosol | 2.3.1.15 | k141_203_83 or k141_53_51 or (k141_203_83 and k141_53_47) | -
Glycerol 3 phosphate dehydrogenase  NAD | Dihydroxyacetone phosphate + H+ + NADH ⇌ Glycerol 3-phosphate + NAD+ | cytosol | 1.1.1.8, 1.1.1.94 | k141_118_15 | -
Glycerol 3 phosphate dehydrogenase  menaquinone 7 | Glycerol 3-phosphate + Menaquinone 7 → Dihydroxyacetone phosphate + Menaquinol 7 | cytosol | - | k141_34_2 | -
Phosphatidylglycerol synthase (n-C14:0) | CDP-1,2-ditetradecanoylglycerol + Glycerol 3-phosphate → CMP + H+ + Phosphatidylglycerophosphate (ditetradecanoyl, n-C14:0) | cytosol | - | k141_275_112 | -
Phosphatidylglycerol phosphate phosphatase (n-C14:0) | H2O + Phosphatidylglycerophosphate (ditetradecanoyl, n-C14:0) → Phosphatidylglycerol (ditetradecanoyl, n-C14:0) + Phosphate | cytosol | - | k141_196_30 or k141_69_79 | -
Phosphatidylglycerol synthase (n-C16:0) | CDP-1,2-dihexadecanoylglycerol + Glycerol 3-phosphate → CMP + H+ + Phosphatidylglycerophosphate (dihexadecanoyl, n-C16:0) | cytosol | 2.7.8.5 | k141_275_112 | -
Phosphatidylglycerol phosphate phosphatase (n-C16:0) | H2O + Phosphatidylglycerophosphate (dihexadecanoyl, n-C16:0) → Phosphatidylglycerol (dihexadecanoyl, n-C16:0) + Phosphate | cytosol | 3.1.3.27 | k141_196_30 or k141_69_79 | -
Phosphatidylglycerol synthase (n-C18:0) | CDP-1,2-dioctadecanoylglycerol + Glycerol 3-phosphate → CMP + H+ + Phosphatidylglycerophosphate (dioctadecanoyl, n-C18:0) | cytosol | 2.7.8.5 | k141_275_112 | -
Phosphatidylglycerol phosphate phosphatase (n-C18:0) | H2O + Phosphatidylglycerophosphate (dioctadecanoyl, n-C18:0) → Phosphatidylglycerol (dioctadecanoyl, n-C18:0) + Phosphate | cytosol | 3.1.3.27 | k141_196_30 or k141_69_79 | -
Phosphatidylglycerol synthase (n-C18:1) | CDP-1,2-dioctadec-11-enoylglycerol + Glycerol 3-phosphate → CMP + H+ + Phosphatidylglycerophosphate (dioctadec-11-enoyl, n-C18:1) | cytosol | 2.7.8.5 | k141_275_112 | -
Phosphatidylglycerol phosphate phosphatase (n-C18:1) | H2O + Phosphatidylglycerophosphate (dioctadec-11-enoyl, n-C18:1) → Phosphatidylglycerol (dioctadec-11-enoyl, n-C18:1) + Phosphate | cytosol | 3.1.3.27 | k141_196_30 or k141_69_79 | -
Glycerophosphodiester phosphodiesterase (Glycerophosphocholine) | Sn-Glycero-3-phosphocholine + H2O → Choline + Glycerol 3-phosphate + H+ | periplasm | 3.1.4.2, 3.1.4.46 | k141_186_140 | -
Glycerophosphodiester phosphodiesterase (Glycerophosphoserine) | Glycerophosphoserine + H2O → Glycerol 3-phosphate + H+ + L-Serine | cytosol | 3.1.4.46 | k141_186_140 or k141_256_35 | -
Glycerophosphodiester phosphodiesterase (Glycerophosphoserine) | Glycerophosphoserine + H2O → Glycerol 3-phosphate + H+ + L-Serine | periplasm | 3.1.4.46 | k141_186_140 | -
Glycerophosphodiester phosphodiesterase (Glycerophosphoinositol) | Sn-Glycero-3-phospho-1-inositol + H2O → Glycerol 3-phosphate + H+ + Myo-Inositol | cytosol | 3.1.4.44 | k141_186_140 or k141_256_35 | -
Glycerophosphodiester phosphodiesterase (Glycerophosphoinositol) | Sn-Glycero-3-phospho-1-inositol + H2O → Glycerol 3-phosphate + H+ + Myo-Inositol | periplasm | 3.1.4.44 | k141_186_140 | -
Lysophospholipase L2 (2-acylglycerophosphotidate, n-C12:0) | 2-dodecanoyl-sn-glycerol 3-phosphate + H2O → Dodecanoate (n-C12:0) + Glycerol 3-phosphate + 2 H+ | cytosol | 3.1.1.5 | k141_103_57 | -
Lysophospholipase L2 (2-acylglycerophosphotidate, n-C14:1) | 2-tetradec-7-enoyl-sn-glycerol 3-phosphate + H2O → Glycerol 3-phosphate + 2 H+ + Tetradecenoate (n-C14:1) | cytosol | 3.1.1.5 | k141_103_57 | -
Lysophospholipase L2 (2-acylglycerophosphotidate, n-C16:1) | 2-hexadec-9-enoyl-sn-glycerol 3-phosphate + H2O → Glycerol 3-phosphate + 2 H+ + Hexadecenoate (n-C16:1) | cytosol | - | k141_103_57 | -
Lysophospholipase L2 (2-acylglycerophosphoethanolamine, n-C12:0) | 2-Acyl-sn-glycero-3-phosphoethanolamine (n-C12:0) + H2O → Dodecanoate (n-C12:0) + Sn-Glycero-3-phosphoethanolamine + H+ | cytosol | - | k141_103_57 | -
Glycerophosphodiester phosphodiesterase (Glycerophosphoethanolamine) | Sn-Glycero-3-phosphoethanolamine + H2O → Ethanolamine + Glycerol 3-phosphate + H+ | cytosol | 3.1.4.2, 3.1.4.46 | k141_186_140 or k141_256_35 | -
Lysophospholipase L2 (2-acylglycerophosphoethanolamine, n-C14:1) | 2-Acyl-sn-glycero-3-phosphoethanolamine (n-C14:1) + H2O → Sn-Glycero-3-phosphoethanolamine + H+ + Tetradecenoate (n-C14:1) | cytosol | - | k141_103_57 | -
Lysophospholipase L2 (2-acylglycerophosphoethanolamine, n-C16:1) | 2-Acyl-sn-glycero-3-phosphoethanolamine (n-C16:1) + H2O → Sn-Glycero-3-phosphoethanolamine + H+ + Hexadecenoate (n-C16:1) | cytosol | - | k141_103_57 | -
Lysophospholipase L2 (2-acylglycerophosphoglycerol, n-C12:0) | 2-Acyl-sn-glycero-3-phosphoglycerol (n-C12:0) + H2O → Dodecanoate (n-C12:0) + Glycerophosphoglycerol + H+ | cytosol | - | k141_103_57 | -
Glycerophosphodiester phosphodiesterase (Glycerophosphoglycerol) | Glycerophosphoglycerol + H2O → Glycerol 3-phosphate + Glycerol + H+ | cytosol | 3.1.4.46 | k141_186_140 or k141_256_35 | -
Lysophospholipase L2 (2-acylglycerophosphoglycerol, n-C14:1) | 2-Acyl-sn-glycero-3-phosphoglycerol (n-C14:1) + H2O → Glycerophosphoglycerol + H+ + Tetradecenoate (n-C14:1) | cytosol | - | k141_103_57 | -
Lysophospholipase L2 (2-acylglycerophosphoglycerol, n-C16:1) | 2-Acyl-sn-glycero-3-phosphoglycerol (n-C16:1) + H2O → Glycerophosphoglycerol + H+ + Hexadecenoate (n-C16:1) | cytosol | - | k141_103_57 | -
Phosphatidylglycerol phosphate phosphatase (periplasm, n-C14:0) | H2O + Phosphatidylglycerophosphate (didodecanoyl, n-C12:0) → Phosphatidylglycerol (didodecanoyl, n-C12:0) + Phosphate | periplasm | 3.1.3.27 | k141_196_30 or k141_69_79 | -
Cardiolipin synthase (periplasmic, n-C12:0) | 2 Phosphatidylglycerol (didodecanoyl, n-C12:0) ⇌ Cardiolipin (tetradodecanoyl, n-C12:0) + Glycerol | periplasm | - | k141_18_36 or k141_25_18 or k141_30_52 | -
Cardiolipin hydrolase (periplasm, n-C12:0) | Cardiolipin (tetradodecanoyl, n-C12:0) + H2O → H+ + 1,2-didodecanoyl-sn-glycerol 3-phosphate + Phosphatidylglycerol (didodecanoyl, n-C12:0) | periplasm | - | - | -
Phospholipase A1 (phosphatidate, n-C12:0) (periplasm) | H2O + 1,2-didodecanoyl-sn-glycerol 3-phosphate → 2-dodecanoyl-sn-glycerol 3-phosphate + Dodecanoate (n-C12:0) | periplasm | 3.1.1.32 | k141_103_53 | -
Phospholipase A2 (phosphatidate, n-C12:0) (periplasm) | H2O + 1,2-didodecanoyl-sn-glycerol 3-phosphate → 1-dodecanoyl-sn-glycerol 3-phosphate + Dodecanoate (n-C12:0) + H+ | periplasm | 3.1.1.4 | k141_103_53 | -
Lysophospholipase L1 (2-acylglycerophosphotidate, n-C12:0) (periplasm) | 1-dodecanoyl-sn-glycerol 3-phosphate + H2O → Dodecanoate (n-C12:0) + Glycerol 3-phosphate + H+ | periplasm | 3.1.1.5 | k141_69_4 | -
Phospholipase A1 (phosphatidylglycerol, n-C12:0) (periplasm) | H2O + Phosphatidylglycerol (didodecanoyl, n-C12:0) → 2-Acyl-sn-glycero-3-phosphoglycerol (n-C12:0) + Dodecanoate (n-C12:0) + H+ | periplasm | - | k141_103_53 | -
Phospholipase A2 (phosphatidylglycerol, n-C12:0) (periplasm) | H2O + Phosphatidylglycerol (didodecanoyl, n-C12:0) → 1-Acyl-sn-glycero-3-phosphoglycerol (n-C12:0) + Dodecanoate (n-C12:0) + H+ | periplasm | - | k141_103_53 | -
Lysophospholipase L1 (2-acylglycerophosphoglycerol, n-C12:0) (periplasm) | 1-Acyl-sn-glycero-3-phosphoglycerol (n-C12:0) + H2O → Dodecanoate (n-C12:0) + Glycerophosphoglycerol + H+ | periplasm | - | k141_69_4 | -
Glycerophosphodiester phosphodiesterase (Glycerophosphoglycerol) | Glycerophosphoglycerol + H2O → Glycerol 3-phosphate + Glycerol + H+ | periplasm | 3.1.4.46 | k141_186_140 | -
Cardiolipin synthase (periplasmic, n-C14:0) | 2 Phosphatidylglycerol (ditetradecanoyl, n-C14:0) ⇌ Cardiolipin (tetratetradecanoyl, n-C14:0) + Glycerol | periplasm | - | k141_18_36 or k141_25_18 or k141_30_52 | -
Cardiolipin hydrolase (periplasm, n-C14:0) | Cardiolipin (tetratetradecanoyl, n-C14:0) + H2O → H+ + 1,2-ditetradecanoyl-sn-glycerol 3-phosphate + Phosphatidylglycerol (ditetradecanoyl, n-C14:0) | periplasm | - | - | -
Phosphatidate phosphatase (periplasmic, n-C14:0) | H2O + 1,2-ditetradecanoyl-sn-glycerol 3-phosphate → 1,2-Diacyl-sn-glycerol (ditetradecanoyl, n-C14:0) + Phosphate | periplasm | - | k141_196_30 | -
Phospholipase A1 (phosphatidylglycerol, n-C14:0) (periplasm) | H2O + Phosphatidylglycerol (ditetradecanoyl, n-C14:0) → 2-Acyl-sn-glycero-3-phosphoglycerol (n-C14:0) + H+ + Tetradecanoate (n-C14:0) | periplasm | - | k141_103_53 | -
Cardiolipin synthase (periplasmic, n-C14:1) | 2 Phosphatidylglycerol (ditetradec-7-enoyl, n-C14:1) ⇌ Cardiolipin (tetratetradec-7-enoyl, n-C14:1) + Glycerol | periplasm | - | k141_18_36 or k141_25_18 or k141_30_52 | -
Cardiolipin hydrolase (periplasm, n-C14:1) | Cardiolipin (tetratetradec-7-enoyl, n-C14:1) + H2O → H+ + 1,2-ditetradec-7-enoyl-sn-glycerol 3-phosphate + Phosphatidylglycerol (ditetradec-7-enoyl, n-C14:1) | periplasm | - | - | -
Phospholipase A1 (phosphatidate, n-C14:1) (periplasm) | H2O + 1,2-ditetradec-7-enoyl-sn-glycerol 3-phosphate → 2-tetradec-7-enoyl-sn-glycerol 3-phosphate + Tetradecenoate (n-C14:1) | periplasm | 3.1.1.32 | k141_103_53 | -
Phospholipase A2 (phosphatidate, n-C14:1) (periplasm) | H2O + 1,2-ditetradec-7-enoyl-sn-glycerol 3-phosphate → 1-tetradec-7-enoyl-sn-glycerol 3-phosphate + H+ + Tetradecenoate (n-C14:1) | periplasm | 3.1.1.4 | k141_103_53 | -
Lysophospholipase L1 (2-acylglycerophosphotidate, n-C14:1) (periplasm) | 1-tetradec-7-enoyl-sn-glycerol 3-phosphate + H2O → Glycerol 3-phosphate + H+ + Tetradecenoate (n-C14:1) | periplasm | 3.1.1.5 | k141_69_4 | -
Phospholipase A1 (phosphatidylglycerol, n-C14:1) (periplasm) | H2O + Phosphatidylglycerol (ditetradec-7-enoyl, n-C14:1) → 2-Acyl-sn-glycero-3-phosphoglycerol (n-C14:1) + H+ + Tetradecenoate (n-C14:1) | periplasm | - | k141_103_53 | -
Phospholipase A2 (phosphatidylglycerol, n-C14:1) (periplasm) | H2O + Phosphatidylglycerol (ditetradec-7-enoyl, n-C14:1) → 1-Acyl-sn-glycero-3-phosphoglycerol (n-C14:1) + H+ + Tetradecenoate (n-C14:1) | periplasm | - | k141_103_53 | -
Lysophospholipase L1 (2-acylglycerophosphoglycerol, n-C14:1) (periplasm) | 1-Acyl-sn-glycero-3-phosphoglycerol (n-C14:1) + H2O → Glycerophosphoglycerol + H+ + Tetradecenoate (n-C14:1) | periplasm | - | k141_69_4 | -
Cardiolipin synthase (periplasmic, n-C16:0) | 2 Phosphatidylglycerol (dihexadecanoyl, n-C16:0) ⇌ Cardiolipin (tetrahexadecanoyl, n-C16:0) + Glycerol | periplasm | - | k141_18_36 or k141_25_18 or k141_30_52 | -
Cardiolipin hydrolase (periplasm, n-C16:0) | Cardiolipin (tetrahexadecanoyl, n-C16:0) + H2O → H+ + 1,2-dihexadecanoyl-sn-glycerol 3-phosphate + Phosphatidylglycerol (dihexadecanoyl, n-C16:0) | periplasm | - | - | -
Phosphatidate phosphatase (periplasmic, n-C16:0) | H2O + 1,2-dihexadecanoyl-sn-glycerol 3-phosphate → 1,2-Diacyl-sn-glycerol (dihexadecanoyl, n-C16:0) + Phosphate | periplasm | 3.1.3.4 | k141_196_30 | -
Phospholipase A1 (phosphatidylglycerol, n-C16:0) (periplasm) | H2O + Phosphatidylglycerol (dihexadecanoyl, n-C16:0) → 2-Acyl-sn-glycero-3-phosphoglycerol (n-C16:0) + H+ + Hexadecanoate (n-C16:0) | periplasm | - | k141_103_53 | -
Cardiolipin synthase (periplasmic, n-C16:1) | 2 Phosphatidylglycerol (dihexadec-9-enoyl, n-C16:1) ⇌ Cardiolipin (tetrahexadec-9-enoyl, n-C16:1) + Glycerol | periplasm | - | k141_18_36 or k141_25_18 or k141_30_52 | -
Cardiolipin hydrolase (periplasm, n-C16:1) | Cardiolipin (tetrahexadec-9-enoyl, n-C16:1) + H2O → H+ + 1,2-dihexadec-9-enoyl-sn-glycerol 3-phosphate + Phosphatidylglycerol (dihexadec-9-enoyl, n-C16:1) | periplasm | - | - | -
Phospholipase A1 (phosphatidate, n-C16:1) (periplasm) | H2O + 1,2-dihexadec-9-enoyl-sn-glycerol 3-phosphate → 2-hexadec-9-enoyl-sn-glycerol 3-phosphate + Hexadecenoate (n-C16:1) | periplasm | - | k141_103_53 | -
Phospholipase A2 (phosphatidate, n-C16:1) (periplasm) | H2O + 1,2-dihexadec-9-enoyl-sn-glycerol 3-phosphate → 1-hexadec-9-enoyl-sn-glycerol 3-phosphate + H+ + Hexadecenoate (n-C16:1) | periplasm | - | k141_103_53 | -
Lysophospholipase L1 (2-acylglycerophosphotidate, n-C16:1) (periplasm) | 1-hexadec-9-enoyl-sn-glycerol 3-phosphate + H2O → Glycerol 3-phosphate + H+ + Hexadecenoate (n-C16:1) | periplasm | - | k141_69_4 | -
Phospholipase A1 (phosphatidylglycerol, n-C16:1) (periplasm) | H2O + Phosphatidylglycerol (dihexadec-9-enoyl, n-C16:1) → 2-Acyl-sn-glycero-3-phosphoglycerol (n-C16:1) + H+ + Hexadecenoate (n-C16:1) | periplasm | - | k141_103_53 | -
Phospholipase A2 (phosphatidylglycerol, n-C16:1) (periplasm) | H2O + Phosphatidylglycerol (dihexadec-9-enoyl, n-C16:1) → 1-Acyl-sn-glycero-3-phosphoglycerol (n-C16:1) + H+ + Hexadecenoate (n-C16:1) | periplasm | - | k141_103_53 | -
Lysophospholipase L1 (2-acylglycerophosphoglycerol, n-C16:1) (periplasm) | 1-Acyl-sn-glycero-3-phosphoglycerol (n-C16:1) + H2O → Glycerophosphoglycerol + H+ + Hexadecenoate (n-C16:1) | periplasm | - | k141_69_4 | -
Cardiolipin synthase (periplasmic, n-C18:0) | 2 Phosphatidylglycerol (dioctadecanoyl, n-C18:0) ⇌ Cardiolipin (tetraoctadecanoyl, n-C18:0) + Glycerol | periplasm | - | k141_18_36 or k141_25_18 or k141_30_52 | -
Cardiolipin hydrolase (periplasm, n-C18:0) | Cardiolipin (tetraoctadecanoyl, n-C18:0) + H2O → H+ + 1,2-dioctadecanoyl-sn-glycerol 3-phosphate + Phosphatidylglycerol (dioctadecanoyl, n-C18:0) | periplasm | - | - | -
Phosphatidate phosphatase (periplasmic, n-C18:0) | H2O + 1,2-dioctadecanoyl-sn-glycerol 3-phosphate → 1,2-Diacyl-sn-glycerol (dioctadecanoyl, n-C18:0) + Phosphate | periplasm | - | k141_196_30 | -
Phospholipase A1 (phosphatidylglycerol, n-C18:0) (periplasm) | H2O + Phosphatidylglycerol (dioctadecanoyl, n-C18:0) → 2-Acyl-sn-glycero-3-phosphoglycerol (n-C18:0) + H+ + Octadecanoate (n-C18:0) | periplasm | - | k141_103_53 | -
Cardiolipin synthase (periplasmic, n-C18:1) | 2 Phosphatidylglycerol (dioctadec-11-enoyl, n-C18:1) ⇌ Cardiolipin (tetraoctadec-11-enoyl, n-C18:1) + Glycerol | periplasm | - | k141_18_36 or k141_25_18 or k141_30_52 | -
Cardiolipin hydrolase (periplasm, n-C18:1) | Cardiolipin (tetraoctadec-11-enoyl, n-C18:1) + H2O → H+ + 1,2-dioctadec-11-enoyl-sn-glycerol 3-phosphate + Phosphatidylglycerol (dioctadec-11-enoyl, n-C18:1) | periplasm | - | - | -
Phosphatidate phosphatase (periplasmic, n-C18:1) | H2O + 1,2-dioctadec-11-enoyl-sn-glycerol 3-phosphate → 1,2-Diacyl-sn-glycerol (dioctadec-11-enoyl, n-C18:1) + Phosphate | periplasm | - | k141_196_30 | -
Phospholipase A1 (phosphatidylglycerol, n-C18:1) (periplasm) | H2O + Phosphatidylglycerol (dioctadec-11-enoyl, n-C18:1) → 2-Acyl-sn-glycero-3-phosphoglycerol (n-C18:1) + H+ + Octadecenoate (n-C18:1) | periplasm | - | k141_103_53 | -
Phosphatidylglycerol phosphate phosphatase (periplasm, n-C14:0) | H2O + Phosphatidylglycerophosphate (ditetradecanoyl, n-C14:0) → Phosphatidylglycerol (ditetradecanoyl, n-C14:0) + Phosphate | periplasm | - | k141_196_30 or k141_69_79 | -
Phosphatidylglycerol phosphate phosphatase (periplasm, n-C14:1) | H2O + Phosphatidylglycerophosphate (ditetradec-7-enoyl, n-C14:1) → Phosphatidylglycerol (ditetradec-7-enoyl, n-C14:1) + Phosphate | periplasm | - | k141_196_30 or k141_69_79 | -
Phosphatidylglycerol phosphate phosphatase (periplasm, n-C16:0) | H2O + Phosphatidylglycerophosphate (dihexadecanoyl, n-C16:0) → Phosphatidylglycerol (dihexadecanoyl, n-C16:0) + Phosphate | periplasm | 3.1.3.27 | k141_196_30 or k141_69_79 | -
Phosphatidylglycerol phosphate phosphatase (periplasm, n-C16:1) | H2O + Phosphatidylglycerophosphate (dihexadec-9-enoyl, n-C16:1) → Phosphatidylglycerol (dihexadec-9-enoyl, n-C16:1) + Phosphate | periplasm | 3.1.3.27 | k141_196_30 or k141_69_79 | -
Phosphatidylglycerol phosphate phosphatase (periplasm, n-C18:0) | H2O + Phosphatidylglycerophosphate (dioctadecanoyl, n-C18:0) → Phosphatidylglycerol (dioctadecanoyl, n-C18:0) + Phosphate | periplasm | 3.1.3.27 | k141_196_30 or k141_69_79 | -
Phosphatidylglycerol phosphate phosphatase (periplasm, n-C18:1) | H2O + Phosphatidylglycerophosphate (dioctadec-11-enoyl, n-C18:1) → Phosphatidylglycerol (dioctadec-11-enoyl, n-C18:1) + Phosphate | periplasm | 3.1.3.27 | k141_196_30 or k141_69_79 | -
Phospholipase A1 (phosphatidylethanolamine, n-C12:0) (periplasm) | H2O + Phosphatidylethanolamine (didodecanoyl, n-C12:0) → 2-Acyl-sn-glycero-3-phosphoethanolamine (n-C12:0) + Dodecanoate (n-C12:0) + H+ | periplasm | - | k141_103_53 | -
Phospholipase A1 (phosphatidylethanolamine, n-C14:0) (periplasm) | H2O + Phosphatidylethanolamine (ditetradecanoyl, n-C14:0) → 2-Acyl-sn-glycero-3-phosphoethanolamine (n-C14:0) + H+ + Tetradecanoate (n-C14:0) | periplasm | - | k141_103_53 | -
Phospholipase A1 (phosphatidylethanolamine, n-C14:1) (periplasm) | H2O + Phosphatidylethanolamine (ditetradec-7-enoyl, n-C14:1) → 2-Acyl-sn-glycero-3-phosphoethanolamine (n-C14:1) + H+ + Tetradecenoate (n-C14:1) | periplasm | - | k141_103_53 | -
Phospholipase A1 (phosphatidylethanolamine, n-C16:0) (periplasm) | H2O + Phosphatidylethanolamine (dihexadecanoyl, n-C16:0) → 2-Acyl-sn-glycero-3-phosphoethanolamine (n-C16:0) + H+ + Hexadecanoate (n-C16:0) | periplasm | 3.1.1.32 | k141_103_53 | -
Phospholipase A1 (phosphatidylethanolamine, n-C16:1) (periplasm) | H2O + Phosphatidylethanolamine (dihexadec-9enoyl, n-C16:1) → 2-Acyl-sn-glycero-3-phosphoethanolamine (n-C16:1) + H+ + Hexadecenoate (n-C16:1) | periplasm | - | k141_103_53 | -
Phospholipase A1 (phosphatidylethanolamine, n-C18:0) (periplasm) | H2O + Phosphatidylethanolamine (dioctadecanoyl, n-C18:0) → 2-Acyl-sn-glycero-3-phosphoethanolamine (n-C18:0) + H+ + Octadecanoate (n-C18:0) | periplasm | 3.1.1.32 | k141_103_53 | -
Phospholipase A1 (phosphatidylethanolamine, n-C18:1) (periplasm) | H2O + Phosphatidylethanolamine (dioctadec-11-enoyl, n-C18:1) → 2-Acyl-sn-glycero-3-phosphoethanolamine (n-C18:1) + H+ + Octadecenoate (n-C18:1) | periplasm | - | k141_103_53 | -
Phospholipase A2 (phosphatidylethanolamine, n-C12:0) (periplasm) | H2O + Phosphatidylethanolamine (didodecanoyl, n-C12:0) → 1-Acyl-sn-glycero-3-phosphoethanolamine (n-C12:0) + Dodecanoate (n-C12:0) + H+ | periplasm | - | k141_103_53 | -
Lysophospholipase L1 (2-acylglycerophosphoethanolamine, n-C12:0) (periplasm) | 1-Acyl-sn-glycero-3-phosphoethanolamine (n-C12:0) + H2O → Dodecanoate (n-C12:0) + Sn-Glycero-3-phosphoethanolamine + H+ | periplasm | - | k141_69_4 | -
Glycerophosphodiester phosphodiesterase (Glycerophosphoethanolamine) | Sn-Glycero-3-phosphoethanolamine + H2O → Ethanolamine + Glycerol 3-phosphate + H+ | periplasm | 3.1.4.2, 3.1.4.46 | k141_186_140 | -
Phospholipase A2 (phosphatidylethanolamine, n-C14:1) (periplasm) | H2O + Phosphatidylethanolamine (ditetradec-7-enoyl, n-C14:1) → 1-Acyl-sn-glycero-3-phosphoethanolamine (n-C14:1) + H+ + Tetradecenoate (n-C14:1) | periplasm | - | k141_103_53 | -
Lysophospholipase L1 (2-acylglycerophosphoethanolamine, n-C14:1) (periplasm) | 1-Acyl-sn-glycero-3-phosphoethanolamine (n-C14:1) + H2O → Sn-Glycero-3-phosphoethanolamine + H+ + Tetradecenoate (n-C14:1) | periplasm | - | k141_69_4 | -
Phospholipase A2 (phosphatidylethanolamine, n-C16:1) (periplasm) | H2O + Phosphatidylethanolamine (dihexadec-9enoyl, n-C16:1) → 1-Acyl-sn-glycero-3-phosphoethanolamine (n-C16:1) + H+ + Hexadecenoate (n-C16:1) | periplasm | - | k141_103_53 | -
Lysophospholipase L1 (2-acylglycerophosphoethanolamine, n-C16:1) (periplasm) | 1-Acyl-sn-glycero-3-phosphoethanolamine (n-C16:1) + H2O → Sn-Glycero-3-phosphoethanolamine + H+ + Hexadecenoate (n-C16:1) | periplasm | - | k141_69_4 | -
CDP-Diacylglycerol pyrophostatase (n-C14:0) | CDP-1,2-ditetradecanoylglycerol + H2O → CMP + 2 H+ + 1,2-ditetradecanoyl-sn-glycerol 3-phosphate | cytosol | 3.6.1.26 | k141_121_50 | -
CDP-diacylglycerol synthetase (n-C14:0) | CTP + H+ + 1,2-ditetradecanoyl-sn-glycerol 3-phosphate → CDP-1,2-ditetradecanoylglycerol + Diphosphate | cytosol | 2.7.7.41 | k141_169_238 or k141_75_1 | -
Phosphatidate phosphatase (n-C14:0) | H2O + 1,2-ditetradecanoyl-sn-glycerol 3-phosphate → 1,2-Diacyl-sn-glycerol (ditetradecanoyl, n-C14:0) + Phosphate | cytosol | - | k141_196_30 | -
Diacylglycerol kinase (n-C14:0) | 1,2-Diacyl-sn-glycerol (ditetradecanoyl, n-C14:0) + ATP → ADP + H+ + 1,2-ditetradecanoyl-sn-glycerol 3-phosphate | cytosol | - | k141_203_82 | -
CDP-Diacylglycerol pyrophostatase (n-C16:0) | CDP-1,2-dihexadecanoylglycerol + H2O → CMP + 2 H+ + 1,2-dihexadecanoyl-sn-glycerol 3-phosphate | cytosol | 3.6.1.26 | k141_121_50 | -
CDP-diacylglycerol synthetase (n-C16:0) | CTP + H+ + 1,2-dihexadecanoyl-sn-glycerol 3-phosphate → CDP-1,2-dihexadecanoylglycerol + Diphosphate | cytosol | 2.7.7.41 | k141_169_238 or k141_75_1 | -
Phosphatidate phosphatase (n-C16:0) | H2O + 1,2-dihexadecanoyl-sn-glycerol 3-phosphate → 1,2-Diacyl-sn-glycerol (dihexadecanoyl, n-C16:0) + Phosphate | cytosol | 3.1.3.4 | k141_196_30 | -
Diacylglycerol kinase (n-C16:0) | 1,2-Diacyl-sn-glycerol (dihexadecanoyl, n-C16:0) + ATP → ADP + H+ + 1,2-dihexadecanoyl-sn-glycerol 3-phosphate | cytosol | 2.7.1.107 | k141_203_82 or k141_264_42 | -
CDP-Diacylglycerol pyrophostatase (n-C18:0) | CDP-1,2-dioctadecanoylglycerol + H2O → CMP + 2 H+ + 1,2-dioctadecanoyl-sn-glycerol 3-phosphate | cytosol | 3.6.1.26 | k141_121_50 | -
CDP-diacylglycerol synthetase (n-C18:0) | CTP + H+ + 1,2-dioctadecanoyl-sn-glycerol 3-phosphate → CDP-1,2-dioctadecanoylglycerol + Diphosphate | cytosol | 2.7.7.41 | k141_169_238 or k141_75_1 | -
Phosphatidate phosphatase (n-C18:0) | H2O + 1,2-dioctadecanoyl-sn-glycerol 3-phosphate → 1,2-Diacyl-sn-glycerol (dioctadecanoyl, n-C18:0) + Phosphate | cytosol | - | k141_196_30 | -
Diacylglycerol kinase (n-C18:0) | 1,2-Diacyl-sn-glycerol (dioctadecanoyl, n-C18:0) + ATP → ADP + H+ + 1,2-dioctadecanoyl-sn-glycerol 3-phosphate | cytosol | - | k141_203_82 | -
CDP-Diacylglycerol pyrophostatase (n-C18:1) | CDP-1,2-dioctadec-11-enoylglycerol + H2O → CMP + 2 H+ + 1,2-dioctadec-11-enoyl-sn-glycerol 3-phosphate | cytosol | 3.6.1.26 | k141_121_50 | -
CDP-diacylglycerol synthetase (n-C18:1) | CTP + H+ + 1,2-dioctadec-11-enoyl-sn-glycerol 3-phosphate → CDP-1,2-dioctadec-11-enoylglycerol + Diphosphate | cytosol | 2.7.7.41 | k141_169_238 or k141_75_1 | -
Phosphatidate phosphatase (n-C18:1) | H2O + 1,2-dioctadec-11-enoyl-sn-glycerol 3-phosphate → 1,2-Diacyl-sn-glycerol (dioctadec-11-enoyl, n-C18:1) + Phosphate | cytosol | - | k141_196_30 | -
Diacylglycerol kinase (n-C18:1) | 1,2-Diacyl-sn-glycerol (dioctadec-11-enoyl, n-C18:1) + ATP → ADP + H+ + 1,2-dioctadec-11-enoyl-sn-glycerol 3-phosphate | cytosol | - | k141_203_82 | -

Genes: k141_240_19, k141_240_18, k141_53_51, k141_53_47, k141_182_86, k141_121_23, k141_44_20, k141_42_151, k141_121_50, k141_18_36, k141_25_18, k141_30_52, k141_203_82, k141_264_42, k141_169_238, k141_75_1, k141_203_83, k141_118_15, k141_34_2, k141_186_140, k141_256_35, k141_69_4, k141_103_57, k141_196_30, k141_69_79, k141_275_112, k141_103_53, k141_90_110, k141_190_37

Subsystem: Glycerophospholipid metabolism